One subsystem of AGORA2 Streptococcus agalactiae GB00264, a genome-scale metabolic model of Streptococcus agalactiae GB00264, version 2.01: 4 reactions and 8 genes.

1. Adenine Phosphoribosyltransferase, EC 2.4.2.7, 2.4.2.8
   Adenine + 5-Phospho-alpha-D-ribose 1-diphosphate -> AMP + Diphosphate  (cytosol)
   Genes: SAG0322_RS117080 or QOR44_RS06015

2. Guanine Phosphoribosyltransferase, EC 2.4.2.22, 2.4.2.7, 2.4.2.8
   Guanine + 5-Phospho-alpha-D-ribose 1-diphosphate -> GMP + Diphosphate  (cytosol)
   Genes: hpt or SAG0322_RS120160

3. Hypoxanthine Phosphoribosyltransferase (Hypoxanthine), EC 2.4.2.8
   Hypoxanthine + 5-Phospho-alpha-D-ribose 1-diphosphate -> IMP + Diphosphate  (cytosol)
   Genes: SAG0322_RS120160 or hpt

4. uracil phosphoribosyltransferase, EC 2.4.2.9
   5-Phospho-alpha-D-ribose 1-diphosphate + uracil -> Diphosphate + UMP  (cytosol)
   Genes: SAG0322_RS112610 and (SAG0322_RS112610 or QOR44_RS02145 or SAG0322_RS114460 or upp)

Subsystem: Nucleotide salvage pathway